# Methane metabolism - Leisingera sp. NJS201
KEGG pathway lev00680
Organism: Leisingera sp. NJS201 (Prokaryotes > Bacteria > Alphaproteobacteria > Leisingera)
Derived from the reference map by orthology, which does not show that the pathway is active here.
Class: Metabolism > Energy metabolism

[Serine biosynthesis, glycerate-3P => serine (module M00020, complete in this genome)]
1) 3-Phospho-D-glycerate => 3-Phosphonooxypyruvate. 3-Phospho-D-glycerate + NAD+ <=> 3-Phosphonooxypyruvate + NADH + H+ (R01513, EC 1.1.1.95). Catalysed by D-3-phosphoglycerate dehydrogenase / 2-oxoglutarate reductase: ETW23_19350.
2) 3-Phosphonooxypyruvate => O-Phospho-L-serine. O-Phospho-L-serine + 2-Oxoglutarate <=> 3-Phosphonooxypyruvate + L-Glutamate (R04173, EC 2.6.1.52). Catalysed by phosphoserine aminotransferase: ETW23_19355.
3) O-Phospho-L-serine => L-Serine. O-Phospho-L-serine + H2O <=> L-Serine + Orthophosphate (R00582, EC 3.1.3.3). Catalysed by phosphoserine phosphatase: serB (ETW23_19360).

[Formaldehyde assimilation, serine pathway (module M00346, partly present)]
1) Glycine => L-Serine. 5,10-Methylenetetrahydrofolate + Glycine + H2O <=> Tetrahydrofolate + L-Serine (R00945, EC 2.1.2.1). Catalysed by glycine hydroxymethyltransferase: ETW23_00285, ETW23_08025.
2) L-Serine => Hydroxypyruvate. L-Serine + Glyoxylate <=> Hydroxypyruvate + Glycine (R00588, EC 2.6.1.45). Catalysed by alanine-glyoxylate transaminase / serine-glyoxylate transaminase / serine-pyruvate transaminase: ETW23_24100.
3) Hydroxypyruvate => D-Glycerate. Reaction R01388. No gene is listed for this step.
4) D-Glycerate => 2-Phospho-D-glycerate. Reaction R08572. No gene is listed for this step.
5) 2-Phospho-D-glycerate <=> Phosphoenolpyruvate. 2-Phospho-D-glycerate <=> Phosphoenolpyruvate + H2O (R00658, EC 4.2.1.11). Catalysed by enolase 1/2/3: ETW23_11545.
6) Phosphoenolpyruvate => Oxaloacetate. Orthophosphate + Oxaloacetate <=> H2O + Phosphoenolpyruvate + CO2 (R00345, EC 4.1.1.31). Catalysed by phosphoenolpyruvate carboxylase: ETW23_00280.
7) Oxaloacetate => (S)-Malate. (S)-Malate + NAD+ <=> Oxaloacetate + NADH + H+ (R00342, EC 1.1.1.37). Catalysed by malate dehydrogenase: mdh (ETW23_16095).
8) (S)-Malate => L-Malyl-CoA. ATP + (S)-Malate + CoA <=> ADP + Orthophosphate + L-Malyl-CoA (R01256, EC 6.2.1.9). Catalysed by malate-CoA ligase subunit alpha: sucD (ETW23_00270); malate-CoA ligase subunit beta: ETW23_00265.
9) L-Malyl-CoA => Glyoxylate. L-Malyl-CoA <=> Acetyl-CoA + Glyoxylate (R00473, EC 4.1.3.24). Catalysed by malyl-CoA/(S)-citramalyl-CoA lyase: ETW23_00250, ETW23_17075.
10) Glyoxylate => Glycine. Reaction R00588 (ETW23_24100), as in step 2 of module M00346.

[Further reactions]
* Acetyl phosphate <=> Acetyl-CoA. Acetyl-CoA + Orthophosphate <=> CoA + Acetyl phosphate (R00230, EC 2.3.1.8). Catalysed by phosphate acetyltransferase: pta (ETW23_02400).
* Acetate <=> Acetyl-CoA. ATP + Acetate + CoA <=> AMP + Diphosphate + Acetyl-CoA (R00235, EC 6.2.1.1). Catalysed by acetyl-CoA synthetase: ETW23_06785, acs (ETW23_08660).
* (2R)-3-Sulfolactate => 3-Sulfopyruvate. (2R)-3-Sulfolactate + NAD+ <=> 3-Sulfopyruvate + NADH + H+ (R07136, EC 1.1.1.37). Catalysed by malate dehydrogenase: mdh.
* 3-Sulfopyruvate => Sulfoacetaldehyde. 3-Sulfopyruvate <=> Sulfoacetaldehyde + CO2 (R05774, EC 4.1.1.79). Catalysed by sulfopyruvate decarboxylase subunit alpha: comD (ETW23_01040); sulfopyruvate decarboxylase subunit beta: comE (ETW23_01035).
* Trimethylamine => 2-(Methylthio)ethanesulfonate. Trimethylamine + Coenzyme M <=> 2-(Methylthio)ethanesulfonate + Dimethylamine (R09124, EC 2.1.1.250). Catalysed by trimethylamine---corrinoid protein Co-methyltransferase: ETW23_22535, ETW23_22700, ETW23_22945, ETW23_01345, ETW23_05295, ETW23_09580, ETW23_15485.
* Glycerone phosphate <=> D-Fructose 1,6-bisphosphate. D-Fructose 1,6-bisphosphate <=> Glycerone phosphate + D-Glyceraldehyde 3-phosphate (R01068, EC 4.1.2.13). Catalysed by fructose-bisphosphate aldolase, class I: ETW23_13095.
* D-Fructose 1,6-bisphosphate => D-Fructose 6-phosphate. D-Fructose 1,6-bisphosphate + H2O <=> D-Fructose 6-phosphate + Orthophosphate (R00762, EC 3.1.3.11). Catalysed by fructose-1,6-bisphosphatase II / sedoheptulose-1,7-bisphosphatase: glpX (ETW23_05405).
* L-Serine => 5,10-Methylenetetrahydromethanopterin. L-Serine + 5,6,7,8-Tetrahydromethanopterin <=> 5,10-Methylenetetrahydromethanopterin + Glycine + H2O (R09099, EC 2.1.2.1). Catalysed by glycine hydroxymethyltransferase: ETW23_00285, ETW23_08025.
* 2-Phospho-D-glycerate <=> 3-Phospho-D-glycerate (R01518, EC 5.4.2.12). Catalysed by 2,3-bisphosphoglycerate-independent phosphoglycerate mutase: ETW23_21485.
* Formate => CO2. Formate + NAD+ <=> H+ + CO2 + NADH (R00519, EC 1.17.1.9). Catalysed by formate dehydrogenase major subunit: ETW23_17235; formate dehydrogenase beta subunit: ETW23_17240.
* Methylamine => Formaldehyde. Methylamine + H2O + 2 Amicyanin <=> Formaldehyde + Ammonia + 2 Reduced amicyanin + 2 H+ (R00606, EC 1.4.9.1). Catalysed by quinohemoprotein amine dehydrogenase: peaA (ETW23_22245).
* S-(Hydroxymethyl)glutathione => S-Formylglutathione. S-(Hydroxymethyl)glutathione + NAD+ <=> S-Formylglutathione + NADH + H+ (R06983, EC 1.1.1.284). Catalysed by S-(hydroxymethyl)glutathione dehydrogenase / alcohol dehydrogenase: ETW23_14725.
* Methylamine => N-Methyl-L-glutamate. Methylamine + L-Glutamate <=> Ammonia + N-Methyl-L-glutamate (R01586, EC 2.1.1.21). Catalysed by methylamine---glutamate N-methyltransferase subunit A: ETW23_00195; methylamine---glutamate N-methyltransferase subunit B: ETW23_00200; methylamine---glutamate N-methyltransferase subunit C: ETW23_00205.
* N-Methyl-L-glutamate => Formaldehyde. N-Methyl-L-glutamate + Acceptor + H2O <=> L-Glutamate + Formaldehyde + Reduced acceptor (R00609, EC 1.5.99.5). Catalysed by methylglutamate dehydrogenase subunit A: ETW23_05475; methylglutamate dehydrogenase subunit B: ETW23_00070, ETW23_05480; methylglutamate dehydrogenase subunit C: ETW23_00075, ETW23_05485; methylglutamate dehydrogenase subunit D: ETW23_00080, ETW23_05490.
* Trimethylamine => Trimethylamine N-oxide. Trimethylamine + NADPH + H+ + Oxygen <=> Trimethylamine N-oxide + NADP+ + H2O (R05623, EC 1.14.13.148). Catalysed by trimethylamine monooxygenase: ETW23_00115.

[Modules complete in this genome]
* Serine biosynthesis, glycerate-3P => serine (M00020)
